One subsystem of blankName (saracardoso/Metabolic_Models), a genome-scale metabolic model of Homo sapiens: 21 reactions and 474 genes.

- cocaine + H2O => benzoate + ecgonine-methyl ester + H+ in the cytosol. MAR08643 (EC 3.1.1.1, 3.1.1.84, 3.1.1.56), encoded by CES5A or CES3 or CES2 or CES1.
- cocaine + H2O => benzoate + ecgonine-methyl ester + H+ in the endoplasmic reticulum. MAR08645 (EC 3.1.1.84), encoded by CES2.
- H2O + isomaltose => 2 glucose in the extracellular. MAR09465 (EC 3.2.1.10), encoded by SI. PMID 17194452.
- hippurate + SAM => H+ + O-methylhippurate + SAH in the cytosol. MAR09474 (EC 2.1.1.6), encoded by COMT or LRRC51 or TOMT. PMID 4436409.
- 2 H2O + kinetensin => kinetensin 1-3 + kinetensin 4-8 + leucine in the extracellular. MAR09483 (EC 3.4.21.59), encoded by TPSD1 or TPSAB1 or TPSB2. PMID 1800960.
- GTP + L-hydroxylysine <=> GDP + 5-Phosphonooxy-L-lysine in the cytosol. MAR09801 (EC 2.7.1.81), encoded by HYKK.
- H2O + 5-Phosphonooxy-L-lysine => 2-aminoadipate 6-semialdehyde + H+ + NH3 + Pi in the cytosol. MAR09807 (EC 4.2.3.134), encoded by PHYKPL.
- H2O + lactose-6-phosphate => lactose + Pi in the extracellular. MAR09556 (EC 3.2.1.23), encoded by LCT and GLB1L and GLB1 and TMPPE. PMID 3109378.
- H2O + retinyl palmitate => H+ + palmitate + retinol in the extracellular. MAR09561, encoded by CLPS. PMID 10769148, 8017323.
- gamma-glutamyl-beta-cyanoalanine + H2O => glutamate + H+ + L-3-cyanoalanine in the extracellular. MAR09571 (EC 2.3.2.2), encoded by GGT5 or GGT1 or GGTLC2 or GGT7 or GGT2P or GGT6 or GGTLC3. PMID 1968061.
- glutamate + 2 H+ + L-3-cyanoalanine => CO2 + gamma-glutamyl-3-aminopropiononitrile + H2O in the extracellular. MAR09572 (EC 2.3.2.2), encoded by GGT5 or GGT1 or GGTLC2 or GGT7 or GGT2P or GGT6 or GGTLC3. PMID 1968061.
- ATP + 2 D-alanine => ADP + H+ + Pi + D-alanyl-D-alanine in the cytosol. Formation of Alanylalanine (EC 6.3.2.4), no gene assigned.
- H2O + D-alanyl-D-alanine <=> 2 alanine in the cytosol. Hydrolysis of Alanylalanine, encoded by CNDP2 or CNDP1. PMID 6993048, 4652039, 4919261, 20178671, 12473676.
- 2 [phosphorylase B] + 4 ATP => [phosphorylase A] + 4 ADP in the cytosol. MAR09488 (EC 2.7.11.19), encoded by (PHKA1 and PHKB and PHKG1) or PHKA2 or CALM2 or PHKG2 or CALM3 or CALM1.
- [phosphorylase A] + 4 H2O => 2 [phosphorylase B] + 4 H+ + 4 Pi in the cytosol. MAR09489 (EC 3.1.3.17), no gene assigned.
- MAM00190c + ATP => [myosin light chain]-phosphate + ADP in the cytosol. MAR09493 (EC 2.7.11.18), encoded by MYLK or MYLK2 or OBSL1 or MYLK3 or MYLK4.
- [myosin light chain]-phosphate + H2O => MAM00190c + H+ + Pi in the cytosol. MAR09494 (EC 3.1.3.53), no gene assigned.
- [pyruvate dehydrogenase (acetyl transferring)]-phosphate + H2O => [pyruvate dehydrogenase (acetyl transferring)] + Pi in the cytosol. MAR09516 (EC 3.1.3.43), encoded by PDP1 or PDP2.
- [pyruvate dehydrogenase (acetyl transferring)] + ATP => [pyruvate dehydrogenase (acetyl transferring)]-phosphate + ADP + H+ in the cytosol. MAR09517 (EC 2.7.11.2), encoded by PDK4 or PDK2 or PDK3 or PDK1.
- [protein] + ATP => ADP + phosphoprotein in the cytosol. MAR09577 (EC 2.7.11.1, 2.7.11.8, 2.7.11.9, 2.7.11.10, 2.7.11.11, 2.7.11.12, 2.7.11.13, 2.7.11.17, 2.7.11.21, 2.7.11.22, 2.7.11.24, 2.7.11.25, 2.7.11.30, 2.7.12.1, 2.7.12.2), encoded by (TGFBR1 and TGFBR2) or (IKBKB and CHUK) or (TRPM7 and TRPM6) or (CSNK2A2 and CSNK2A1) or (CDK8 and CDK19) or (RAF1 and BRAF) or CAMKK1 or PRKAR2B or MAP3K14 or MAP3K9 or CDKL3 or MARK4 or CDKL5 or CAMK1G or CDK11A or DYRK4 or MAP4K3 or MAP4K5 or CLK1 or PRKCH or VRK2 or MAP2K3 or DAPK2 or TRIO or MAPK9 or EIF2AK2 or CDK14 or CAMK2B or RIOK2 or CDK17 or WNK1 or HIPK2 or PKN2 or MAP2K4 or SLK or PRKCQ or CDK13 or PRKCZ or ROCK1 or MAST4 or MAPK6 or TESK2 or CSNK2A2 or CAMK2A or MAP4K4 or RPS6KA2 or MYO3B or PRKACA or RPS6KA6 or SPEG or MARK2 or STK10 or MAP3K13 or NUAK1 or MARK3 or MAP2K7 or PAK3 or ARAF or MKNK1 or MOK or STK17B or ULK2 or MAP3K4 or MAST2 or EIF2AK1 or NLK or AURKA or MAPKAPK5 or IRAK3 or MAP3K20 or MAP3K1 or MYO3A or SRPK1 or CDC7 or MAST3 or MKNK2 or MAPK1 or CDKL1 or VRK1 or RPS6KA5 or SGK2 or STK4 or CSNK2A1 or PAK5 or RIOK3 or PIM2 or CDK16 or STK24 or MAPK3 or SGK3 or RIPK2 or STK3 or MAP4K1 or DMPK or VRK3 or AURKC or DYRK1B or AKT2 or PRKD2 or MAST1 or CDK6 or PRKAG2 or LIMK1 or TESK1 or MAPK8 or BMPR1A or MAP3K8 or RPS6KB1 or PRKAR1A or MAP2K6 or MAPK10 or HIPK3 or CAMKK2 or MAK or MAPK14 or STK38 or CILK1 or PRP4K or TTK or CERT1 or CLK4 or CSNK1A1 or PRKAR2A or NEK11 or MAPKAPK3 or ACVR2B or NEK4 or ACVR1 or STK16 or PASK or STK25 or PRKD3 or AAK1 or MARK1 or AKT3 or CDK18 or NEK2 or RPS6KA1 or STK11 or SGK1 or NEK6 or NEK9 or MASTL or ACVR2A or CIT or PKN1 or CDK2 or ACVR1C or RIOK1 or GTF2F1 or STK35 or WNK4 or PRKCG or MAP2K2 or DYRK2 or PKMYT1 or EIF2AK4 or RIPK3 or PRKCSH or STK33 or PAK4 or MAP3K10 or PNCK or LATS1 or PRKAB2 or PRKAA1 or DSTYK or DCLK1 or CSNK1G2 or CDK7 or IRAK2 or CAMK1 or ROCK2 or ERN2 or STK26 or TAOK3 or SRPK2 or MAP3K7 or AMHR2 or CDK4 or ACVR1B or NEK3 or RPS6KC1 or CDK9 or PIM1 or RIPK1 or NEK1 or MAP2K5 or PAK6 or CDK15 or PRKG2 or BMPR1B or BMP2K or CDKL2 or ACVRL1 or MAP3K12 or TSSK4 or ULK3 or PDPK1 or MINK1 or CSNK1D or MAPK4 or HUNK or AKT1 or PLK4 or MAP3K6 or PRKACB or DYRK3 or MAP3K21 or CDC42BPA or CAMK2D or PLK2 or MYLK4 or TLK2 or CASK or TAF1 or PSKH2 or CAMK2G or PAK1 or ATM or CHEK1 or TAOK2 or LATS2 or CSNK1G3 or NEK7 or UHMK1 or CAMK4 or STK32B or PRKCA or LRRK1 or TNIK or TTN or CDK20 or MAPK13 or BUB1B or SMG1 or DYRK1A or PINK1 or PSKH1 or KALRN or PKN3 or BRSK1 or TAOK1 or SIK3 or NEK8 or RPS6KA4 or PRKAA2 or TSSK3 or MAPKAPK2 or HIPK1 or STK36 or NUAK2 or PRKCI or SNRK or PRKCD or STK17A or CDK5 or FASTK or PRKACG or WNK2 or MELK or STK32C or ILK or WEE1 or MAPK7 or PRKCB or PLK1 or CDK12 or DAPK3 or ULK4 or MAP4K2 or PBK or MLKL or MAP2K1 or CSNK1G1 or STK32A or BUB1 or MAP3K2 or SIK2 or CDK1 or DCLK2 or PRKCE or CDC42BPG or EIF2AK3 or TP53RK or MOS or OXSR1 or MAP3K11 or PLK3 or BRSK2 or ATR or RPS6KB2 or CLK2 or ULK1 or RPS6KA3 or TSSK6 or ERN1 or GAK or AURKB or CLK3 or CSNK1A1L or PAK2 or MAP3K15 or MAPK15 or LMTK1 or LIMK2 or CAMK1D or RIPK4 or TBK1 or CHEK2 or PRKX or IRAK1 or PRKD1 or SRPK3 or CDK10 or MAPK11 or PRKG1 or BCR or MAPK12 or PRKAR1B or SBK1 or LRRK2 or STK31 or PIK3R4 or WNK3 or DAPK1 or NEK5 or MAP3K5 or IRAK4 or PIM3 or TLK1 or STK39 or CDC42BPB or MAP3K3 or BMPR2 or WHR1 or CSNK2B or CDKL4 or TSSK2 or STK38L or TSSK1B or CSNK1E or WEE2 or CDK11B or CDK3 or PRKDC or IKBKE.
- H2O + phosphoprotein => [protein] + H+ + Pi in the cytosol. MAR09578 (EC 3.1.3.16), encoded by (PPP3CA and PPP3R1) or (PPP2R1A and PPP2CA) or (PPP2CB and PPP2R1A and PPP2R2A) or PPP5C or PHLPP2 or CTDP1 or PPP2R3A or PPP2R2C or DUSP13B or DUSP12 or PHLPP1 or SSH1 or PPEF1 or PPM1F or CDKN3 or PPM1A or PPP3CB or DUSP3 or PTPMT1 or DUSP16 or EPM2A or DUSP22 or PPM1G or PPP6C or PPP1R3C or DUSP1 or DUSP4 or PPP3CC or RPAP2 or STYXL1 or DUSP9 or PPP1R1B or ILKAP or DUSP26 or PPP1R1A or PPP2R1B or PPM1B or DUSP5 or DUSP6 or SSH2 or DUSP10 or DUSP11 or CTDSP1 or CTDSPL or DUSP15 or PPP4C or PPP1R3A or PPEF2 or PPP2R2B or DUSP2 or DUSP23 or SSU72 or DUSP19 or PPM1K or DUSP7 or PPM1M or UBLCP1 or DUSP18 or PPP2R3B or PPM1D or PPP1CA or SSH3 or PPM1E or CTDSP2 or PPP1R2 or DUSP8 or PPP1CC or PPP3R2 or DUSP28 or DUSP29 or DUSP21 or STYXL2 or PPP1CB or PGAM5 or DUSP14.

Subsystem: Isolated